# Cardiolipin Biosynthesis CL(22:5(4Z,7Z,10Z,13Z,16Z)/16:0/22:5(7Z,10Z,13Z,16Z,19Z)/20:4(5Z,8Z,11Z,14Z)) (SMP0095308, PW096329)

Organism: Rattus norvegicus
Category: Metabolic

## Summary
Cardiolipin (CL) is an important component of the inner mitochondrial membrane where it constitutes about 20% of the total lipid composition. It is essential for the optimal function of numerous enzymes that are involved in mitochondrial energy metabolism (Wikipedia). Cardiolipin biosynthesis occurs mainly in the mitochondria, but there also exists an alternative synthesis route for CDP-diacylglycerol that takes place in the endoplasmic reticulum. This second route may supplement this pathway. All membrane-localized enzymes are coloured dark green in the image. First, dihydroxyacetone phosphate (or glycerone phosphate) from glycolysis is used by the cytosolic enzyme glycerol-3-phosphate dehydrogenase [NAD(+)] to synthesize sn-glycerol 3-phosphate. Second, the mitochondrial outer membrane enzyme glycerol-3-phosphate acyltransferase esterifies an acyl-group to the sn-1 position of sn-glycerol 3-phosphate to form 1-acyl-sn-glycerol 3-phosphate (lysophosphatidic acid or LPA). Third, the enzyme 1-acyl-sn-glycerol-3-phosphate acyltransferase converts LPA into phosphatidic acid (PA or 1,2-diacyl-sn-glycerol 3-phosphate) by esterifying an acyl-group to the sn-2 position of the glycerol backbone. PA is then transferred to the inner mitochondrial membrane to continue cardiolipin synthesis. Fourth, magnesium-dependent phosphatidate cytidylyltransferase catalyzes the conversion of PA into CDP-diacylglycerol. Fifth, CDP-diacylglycerol--glycerol-3-phosphate 3-phosphatidyltransferase synthesizes phosphatidylglycerophosphate (PGP). Sixth, phosphatidylglycerophosphatase and protein-tyrosine phosphatase dephosphorylates PGP to form phosphatidylglycerol (PG). Last, cardiolipin synthase catalyzes the synthesis of cardiolipin by transferring a phosphatidyl group from a second CDP-diacylglycerol to PG. It requires a divalent metal cation cofactor.

## Proteins
Phosphatidate cytidylyltransferase (Cds2, G3V8W2); Phosphatidylglycerophosphatase and protein-tyrosine phosphatase 1 (Ptpmt1, G3V7B6); CDP-diacylglycerol--glycerol-3-phosphate 3-phosphatidyltransferase (Pgs1, D4A5W8); Cardiolipin synthase (CMP-forming) (Crls1, Q5U2V5); Glycerol-3-phosphate dehydrogenase [NAD(+)] (Gpd1l, D3ZAP9); Glycerol-3-phosphate acyltransferase 2, mitochondrial (Gpat2, D3ZI76); 1-acylglycerol-3-phosphate O-acyltransferase 1

## Metabolites
CDP-DG(22:5(4Z,7Z,10Z,13Z,16Z)/16:0); CDP-DG(22:5(7Z,10Z,13Z,16Z,19Z)/20:4(5Z,8Z,11Z,14Z)); CL(22:5(4Z,7Z,10Z,13Z,16Z)/16:0/22:5(7Z,10Z,13Z,16Z,19Z)/20:4(5Z,8Z,11Z,14Z)); Coenzyme A; Cytidine monophosphate; Cytidine triphosphate; Dihydroxyacetone phosphate; Glycerol 3-phosphate; Hydrogen Ion; LPA(22:5(4Z,7Z,10Z,13Z,16Z)/0:0); NAD; NADH; Osbondoyl-CoA; PA(22:5(4Z,7Z,10Z,13Z,16Z)/16:0); PG(22:5(4Z,7Z,10Z,13Z,16Z)/16:0); PGP(22:5(4Z,7Z,10Z,13Z,16Z)/16:0); Palmityl-CoA; Phosphate; Pyrophosphate; Water

## Reactions
1. NADH + Dihydroxyacetone phosphate + Hydrogen Ion => NAD + Glycerol 3-phosphate; enzyme: Glycerol-3-phosphate dehydrogenase [NAD(+)], cytoplasmic (Gpd1l)
2. Osbondoyl-CoA + Glycerol 3-phosphate => Coenzyme A + LPA(22:5(4Z,7Z,10Z,13Z,16Z)/0:0); enzyme: Glycerol-3-phosphate acyltransferase 2, mitochondrial (Gpat2)
3. Palmityl-CoA + LPA(22:5(4Z,7Z,10Z,13Z,16Z)/0:0) => Coenzyme A + PA(22:5(4Z,7Z,10Z,13Z,16Z)/16:0); enzyme: 1-acylglycerol-3-phosphate O-acyltransferase 1
4. Transport: PA(22:5(4Z,7Z,10Z,13Z,16Z)/16:0) [Mitochondrial Outer Membrane] => PA(22:5(4Z,7Z,10Z,13Z,16Z)/16:0) [Mitochondrial Inner Membrane]
5. Cytidine triphosphate + PA(22:5(4Z,7Z,10Z,13Z,16Z)/16:0) => Pyrophosphate + CDP-DG(22:5(4Z,7Z,10Z,13Z,16Z)/16:0); enzyme: Phosphatidate cytidylyltransferase (Cds2); EC 2.7.7.41
6. Glycerol 3-phosphate + CDP-DG(22:5(4Z,7Z,10Z,13Z,16Z)/16:0) => Cytidine monophosphate + PGP(22:5(4Z,7Z,10Z,13Z,16Z)/16:0); enzyme: CDP-diacylglycerol--glycerol-3-phosphate 3-phosphatidyltransferase (Pgs1); EC 2.7.8.5
7. Water + PGP(22:5(4Z,7Z,10Z,13Z,16Z)/16:0) => PG(22:5(4Z,7Z,10Z,13Z,16Z)/16:0) + Phosphate; enzyme: Phosphatidylglycerophosphatase and protein-tyrosine phosphatase 1 (Ptpmt1)
8. PG(22:5(4Z,7Z,10Z,13Z,16Z)/16:0) + CDP-DG(22:5(7Z,10Z,13Z,16Z,19Z)/20:4(5Z,8Z,11Z,14Z)) => Cytidine monophosphate + CL(22:5(4Z,7Z,10Z,13Z,16Z)/16:0/22:5(7Z,10Z,13Z,16Z,19Z)/20:4(5Z,8Z,11Z,14Z)); enzyme: Cardiolipin synthase (CMP-forming) (Crls1)

## Linked pathways
Glycolysis via Dihydroxyacetone phosphate